# Cardiolipin Biosynthesis CL(11:0/i-13:0/22:0/24:0) (SMP0261694)

Organism: Mus musculus
Category: Metabolite Pathway / Metabolic

## Summary
Cardiolipin (CL) is an important component of the inner mitochondrial membrane where it constitutes about 20% of the total lipid composition. It is essential for the optimal function of numerous enzymes that are involved in mitochondrial energy metabolism (Wikipedia). Cardiolipin biosynthesis occurs mainly in the mitochondria, but there also exists an alternative synthesis route for CDP-diacylglycerol that takes place in the endoplasmic reticulum. This second route may supplement this pathway. All membrane-localized enzymes are coloured dark green in the image. First, dihydroxyacetone phosphate (or glycerone phosphate) from glycolysis is used by the cytosolic enzyme glycerol-3-phosphate dehydrogenase [NAD(+)] to synthesize sn-glycerol 3-phosphate. Second, the mitochondrial outer membrane enzyme glycerol-3-phosphate acyltransferase esterifies an acyl-group to the sn-1 position of sn-glycerol 3-phosphate to form 1-acyl-sn-glycerol 3-phosphate (lysophosphatidic acid or LPA). Third, the enzyme 1-acyl-sn-glycerol-3-phosphate acyltransferase converts LPA into phosphatidic acid (PA or 1,2-diacyl-sn-glycerol 3-phosphate) by esterifying an acyl-group to the sn-2 position of the glycerol backbone. PA is then transferred to the inner mitochondrial membrane to continue cardiolipin synthesis. Fourth, magnesium-dependent phosphatidate cytidylyltransferase catalyzes the conversion of PA into CDP-diacylglycerol. Fifth, CDP-diacylglycerol--glycerol-3-phosphate 3-phosphatidyltransferase synthesizes phosphatidylglycerophosphate (PGP). Sixth, phosphatidylglycerophosphatase and protein-tyrosine phosphatase dephosphorylates PGP to form phosphatidylglycerol (PG). Last, cardiolipin synthase catalyzes the synthesis of cardiolipin by transferring a phosphatidyl group from a second CDP-diacylglycerol to PG. It requires a divalent metal cation cofactor.

## Reactions among these elements
1. Dihydroxyacetone phosphate + NADH => Glycerol 3-phosphate + NAD; catalysed by Glycerol-3-phosphate dehydrogenase [NAD(+)], cytoplasmic (Gpd1)

## Proteins
Glycerol-3-phosphate dehydrogenase [NAD(+)], cytoplasmic (Gpd1, P13707); Glycerol-3-phosphate dehydrogenase [NAD(+)], cytoplasmic (Gpd1, Q5DTS5); 1-Acyl-sn-glycerol-3-phosphate acyltransferase epsilon (Agpat5, Q9D1E8); 1-acyl-sn-glycerol-3-phosphate acyltransferase epsilon (Agpat5, Q8CGN6); Phosphatidate cytidylyltransferase 2 (Cds2, Q99L43); Phosphatidate cytidylyltransferase 2 (Cds2, Q6NSU1); CDP-diacylglycerol--glycerol-3-phosphate 3-phosphatidyltransferase, mitochondrial (Pgs1, Q8BHF7); CDP-diacylglycerol--glycerol-3-phosphate 3-phosphatidyltransferase, mitochondrial (Pgs1, Q8R4R7); Phosphatidylglycerophosphatase and protein-tyrosine phosphatase 1 (Ptpmt1, Q66GT5); Phosphatidylglycerophosphatase and protein-tyrosine phosphatase 1 (Ptpmt1, Q9D622); Glycerol-3-phosphate acyltransferase; Cardiolipin synthase

## Genes in the diagram
Gpam, Crls1

## Metabolites
CDP-DG(22:0/24:0); Coenzyme A; Cytidine monophosphate; Cytidine triphosphate; Dihydroxyacetone phosphate; Glycerol 3-phosphate; Hydrogen Ion; Isotridecanoyl-CoA; NAD; NADH; PG(16:0/16:0); Phosphate; Pyrophosphate; Undecanoyl-CoA; Water

## References
PMID 3027100, PMID 3755721, PMID 3015943, PMID 1721057, PMID 16682971, PMID 16141072